One subsystem of Carnobacterium_maltaromaticum_A39_bc83__testmultiplegenomes.RAST.fbamodel (TheMEMOLab/SalmonMicrobialGenomeAtlas_SMGA), a genome-scale metabolic model of Carnobacterium maltaromaticum: 6 reactions and 15 genes.
The model file names no subsystems; reactions are grouped by the subsystem or pathway that their identifiers have in BiGG, VMH, KEGG or MetaCyc, so a group may be only a fragment of its pathway.

1. alpha,alpha-Trehalose:orthophosphate beta-D-glucosyltransferase, EC 2.4.1.64
   Phosphate + TRHL <-> D-Glucose + beta-D-Glucose 1-phosphate  (cytosol_0)
   Genes: Carnobacterium_maltaromaticum_A39_bc83__testmultiplegenomes.RAST.CDS.2776 or Carnobacterium_maltaromaticum_A39_bc83__testmultiplegenomes.RAST.CDS.2777

2. Maltose phosphate 1 beta D glucosyltransferase, EC 2.4.1.8
   Phosphate + Maltose <-> D-Glucose + beta-D-Glucose 1-phosphate  (cytosol_0)
   Genes: Carnobacterium_maltaromaticum_A39_bc83__testmultiplegenomes.RAST.CDS.2777 or Carnobacterium_maltaromaticum_A39_bc83__testmultiplegenomes.RAST.CDS.2776

3. alpha,alpha-Trehalose-6-phosphate phosphoglucohydrolase, EC 3.2.1.122, 3.2.1.93
   H2O + Trehalose 6-phosphate <-> D-Glucose + D-glucose-6-phosphate  (cytosol_0)
   Genes: Carnobacterium_maltaromaticum_A39_bc83__testmultiplegenomes.RAST.CDS.4151

4. beta-D-Glucose 1-phosphate 1,6-phosphomutase, EC 5.4.2.6
   beta-D-Glucose 1-phosphate <-> beta-D-Glucose 6-phosphate  (cytosol_0)
   Genes: Carnobacterium_maltaromaticum_A39_bc83__testmultiplegenomes.RAST.CDS.2775

5. Maltose-6'-phosphate 6-phosphoglucohydrolase, EC 3.2.1.122
   H2O + maltose-6-phosphate -> D-Glucose + D-glucose-6-phosphate  (cytosol_0)
   Genes: Carnobacterium_maltaromaticum_A39_bc83__testmultiplegenomes.RAST.CDS.853

6. cellobiose glucohydrolase, EC 3.2.1.21, 3.2.1.74
   H2O + CELB -> 2 D-Glucose  (cytosol_0)
   Genes: Carnobacterium_maltaromaticum_A39_bc83__testmultiplegenomes.RAST.CDS.3844 or Carnobacterium_maltaromaticum_A39_bc83__testmultiplegenomes.RAST.CDS.489 or Carnobacterium_maltaromaticum_A39_bc83__testmultiplegenomes.RAST.CDS.488 or Carnobacterium_maltaromaticum_A39_bc83__testmultiplegenomes.RAST.CDS.3843 or Carnobacterium_maltaromaticum_A39_bc83__testmultiplegenomes.RAST.CDS.3852 or Carnobacterium_maltaromaticum_A39_bc83__testmultiplegenomes.RAST.CDS.2372 or Carnobacterium_maltaromaticum_A39_bc83__testmultiplegenomes.RAST.CDS.2373 or Carnobacterium_maltaromaticum_A39_bc83__testmultiplegenomes.RAST.CDS.2371 or Carnobacterium_maltaromaticum_A39_bc83__testmultiplegenomes.RAST.CDS.2374 or Carnobacterium_maltaromaticum_A39_bc83__testmultiplegenomes.RAST.CDS.490

Subsystem: Starch and sucrose metabolism